One subsystem of 561180.13 (emmamglass/ProbioticsAndWomensHealth), a genome-scale metabolic model of Bifidobacterium gallicum DSM 20093 = LMG 11596: 6 reactions and 10 genes.
The model file names no subsystems; reactions are grouped by the subsystem or pathway that their identifiers have in BiGG, VMH, KEGG or MetaCyc, so a group may be only a fragment of its pathway.
Gene identifiers with a prefix, such as aja:AJAP_26750, appear to be sequence matches in KEGG and can belong to other species.

reaction | equation | compartment | EC | gene rule | PMID
Hexokinase | D-Glucose + ATP <-> D-glucose-6-phosphate + ADP + H+ | cytosol | 2.7.1.1, 2.7.1.2 | aja:AJAP_26750 or jeh:EJN90_02680 or gym:GYMC10_4090 or bbv:HMPREF9228_0172 | -
Dtdp-4-Dehydrorhamnose Reductase | dTDP-4-oxo-L-rhamnose + NADPH + H+ <-> dTDP-rhamnose + NADP | cytosol | 1.1.1.133 | aos:AXE84_07825 | -
Dttp:Alpha-D-Glucose-1-Phosphate Thymidylyltransferase | TTP + Glucose-1-phosphate <-> PPi + dTDPglucose | cytosol | 2.7.7.24 | blf:BLIF_1874 | -
Dtdp-Glucose 4,6-Dehydratase | dTDPglucose -> dTDP-4-oxo-6-deoxy-D-glucose + H2O | cytosol | 4.2.1.46 | bbf:BBB_0048 or bcho:BcFMB_01030 | -
1D-myo-inositol-3-phosphate lyase (isomerizing) | 6-O-phosphonato-alpha-D-glucopyranose -> Inositol 3-phosphate | cytosol | 5.5.1.4 | bcat:BBCT_0141 | -
Myo-Inositol-1(Or 4)-Monophosphatase | Inositol 3-phosphate + H2O -> Phosphate + L-Inositol | cytosol | 3.1.3.25 | bpsp:AH67_03530 | -

Genes: aja:AJAP_26750, jeh:EJN90_02680, gym:GYMC10_4090, bbv:HMPREF9228_0172, aos:AXE84_07825, bbf:BBB_0048, bcho:BcFMB_01030, blf:BLIF_1874, bpsp:AH67_03530, bcat:BBCT_0141

Subsystem: Streptomycin biosynthesis